One subsystem of SRR9222132.asm1 (Gibbons-Lab/2021_microbiome_course_data), a genome-scale metabolic model of an organism or community that the file does not name: 103 reactions and 74 genes.
The model file names no subsystems; reactions are grouped by the subsystem or pathway that their identifiers have in BiGG, VMH, KEGG or MetaCyc, so a group may be only a fragment of its pathway.

1. Alpha-amylase
   1,4-alpha-D-glucan → Maltohexaose  (cytosol)
   Genes: k141_122_121

2. Amylomaltase (maltohexaose), EC 2.4.1.25
   Maltose + Maltohexaose → D-Glucose + Maltoheptaose  (cytosol)
   Genes: k141_35_113

3. Maltodextrin glucosidase (maltoheptaose), EC 3.2.1.20
   H2O + Maltoheptaose → D-Glucose + Maltohexaose  (cytosol)
   Genes: k141_70_35

4. Maltodextrin glucosidase (maltohexaose), EC 3.2.1.20
   H2O + Maltohexaose → D-Glucose + Maltopentaose  (cytosol)
   Genes: k141_70_35

5. Amylomaltase (maltopentaose), EC 2.4.1.25
   Maltose + Maltopentaose → D-Glucose + Maltohexaose  (cytosol)
   Genes: k141_35_113

6. Maltodextrin phosphorylase (maltohexaose), EC 2.4.1.1
   Maltohexaose + Phosphate ⇌ D-Glucose 1-phosphate + Maltopentaose  (cytosol)
   Genes: k141_122_12

7. Maltodextrin phosphorylase (maltopentaose), EC 2.4.1.1
   Maltopentaose + Phosphate ⇌ D-Glucose 1-phosphate + Maltotetraose  (cytosol)
   Genes: k141_122_12

8. Maltodextrin phosphorylase (maltoheptaose), EC 2.4.1.1
   Maltoheptaose + Phosphate ⇌ D-Glucose 1-phosphate + Maltohexaose  (cytosol)
   Genes: k141_122_12

9. Phosphoglucomutase, EC 5.4.2.2, 5.4.2.5, 5.4.2.8
   D-Glucose 1-phosphate ⇌ D-Glucose 6-phosphate  (cytosol)
   Genes: k141_114_8 or k141_11_53 or k141_74_72

10. Amylomaltase (maltotetraose), EC 2.4.1.25
   Maltose + Maltotetraose → D-Glucose + Maltopentaose  (cytosol)
   Genes: k141_35_113

11. Maltodextrin glucosidase (maltopentaose), EC 3.2.1.20, 3.2.1.74
   H2O + Maltopentaose → D-Glucose + Maltotetraose  (cytosol)
   Genes: k141_70_35

12. Maltodextrin glucosidase (maltotetraose)
   H2O + Maltotetraose → D-Glucose + Maltotriose  (cytosol)
   Genes: k141_70_35

13. Amylomaltase (maltotriose), EC 2.4.1.25
   Maltose + Maltotriose → D-Glucose + Maltotetraose  (cytosol)
   Genes: k141_35_113

14. Maltodextrin glucosidase (maltotriose), EC 3.2.1.20
   H2O + Maltotriose → D-Glucose + Maltose  (cytosol)
   Genes: k141_70_35

15. Maltose trehalose isomerase, EC 5.4.99.16
   Trehalose ⇌ Maltose  (cytosol)
   Genes: k141_70_35

16. Arbutin 6-phosphate glucohydrolase, EC 3.2.1.86
   Arbutin 6-phosphate + H2O → D-Glucose 6-phosphate + Hydroquinone  (cytosol)
   Genes: k141_104_29 or k141_104_38 or k141_35_143

17. Alcohol dehydrogenase (methanol), EC 1.1.1.244
   Methanol + NAD+ ⇌ Formaldehyde + H+ + NADH  (cytosol)
   Genes: k141_11_3 or k141_35_51 or (k141_11_3 and k141_35_51)

18. Alcohol dehydrogenase (butanol), EC 1.1.1.-
   Butanol + NAD+ ⇌ Butanal + H+ + NADH  (cytosol)
   Genes: k141_75_78

19. Aldehyde dehydrogenase (butanal, NAD)
   Butanal + H2O + NAD+ → Butyrate (n-C4:0) + 2 H+ + NADH  (cytosol)

20. Aldehyde dehydrogenase (phenylacetaldehyde, NAD), EC 1.2.1.39, 1.2.1.5
   H2O + NAD+ + Phenylacetaldehyde ⇌ 2 H+ + NADH + Phenylacetic acid  (cytosol)
   Genes: k141_74_86

21. N-acetyl-D-mannosamine kinase, EC 2.7.1.60
   N-Acetyl-D-mannosamine + ATP → N-Acetyl-D-mannosamine 6-phosphate + ADP + H+  (cytosol)
   Genes: k141_74_108

22. N-acetylmannosamine 6-phosphate epimerase, EC 5.1.3.9
   N-Acetyl-D-mannosamine 6-phosphate ⇌ N-Acetyl-D-glucosamine 6-phosphate  (cytosol)

23. N-acetylglucosamine-6-phosphate deacetylase, EC 3.5.1.25
   N-Acetyl-D-glucosamine 6-phosphate + H2O → Acetate + D-Glucosamine 6-phosphate  (cytosol)
   Genes: k141_86_32

24. Glucosamine-6-phosphate deaminase, EC 3.5.99.6
   D-Glucosamine 6-phosphate + H2O → D-Fructose 6-phosphate + Ammonium  (cytosol)
   Genes: k141_112_12

25. D-fructose 6-phosphate phosphatase
   D-Fructose 6-phosphate + H2O → D-Fructose + Phosphate  (cytosol)
   Genes: k141_122_35 or k141_35_148 or k141_35_201

26. Hexokinase (D-fructose:ATP), EC 2.7.1.1, 2.7.1.4
   ATP + D-Fructose → ADP + D-Fructose 6-phosphate + H+  (cytosol)
   Genes: k141_118_68 or k141_122_111 or k141_74_108

27. Mannose-6-phosphate isomerase, EC 5.3.1.8
   D-Mannose 6-phosphate ⇌ D-Fructose 6-phosphate  (cytosol)
   Genes: k141_118_67 or k141_70_78

28. Sorbitol-6-phosphate dehydrogenase, EC 1.1.1.140
   NAD+ + D-Sorbitol 6-phosphate ⇌ D-Fructose 6-phosphate + H+ + NADH  (cytosol)
   Genes: k141_35_23

29. L-ascorbate 6-phosphate lactonase, EC 3.1.1.-
   L-ascorbate-6-phosphate + H2O → 3-keto-L-gulonate-6-phosphate + H+  (cytosol)

30. 3-keto-L-gulonate 6-phosphate decarboxylase, EC 4.1.1.85
   3-keto-L-gulonate-6-phosphate + H+ → CO2 + L-Xylulose 5-phosphate  (cytosol)

31. L-xylulose 5-phosphate 3-epimerase, EC 5.-.-.-, 5.1.3.22
   L-Xylulose 5-phosphate → L-Ribulose 5-phosphate  (cytosol)

32. L-ribulose-phosphate 4-epimerase, EC 5.1.3.4
   L-Ribulose 5-phosphate ⇌ D-Xylulose 5-phosphate  (cytosol)
   Genes: k141_118_137

33. 6-phospho-beta-glucosidase
   6-Phospho-beta-D-glucosyl-(1,4)-D-glucose + H2O → D-Glucose 6-phosphate + D-Glucose  (cytosol)
   Genes: k141_104_29 or k141_104_38 or k141_35_143

34. Diacetylchitobiose-6-phosphate hydrolase
   Diacetylchitobiose-6-phosphate + H2O → N-Acetyl-D-glucosamine 6-phosphate + N-Acetyl-D-glucosamine  (cytosol)

35. 2,5-diketo-D-gluconate reductase
   2,5-diketo-D-gluconate + H+ + NADPH → 2-Dehydro-L-gulonate + NADP+  (cytosol)
   Genes: k141_114_66 or k141_70_44

36. 2-dehydro-L-gulonate reductase (NADH)
   2-Dehydro-L-gulonate + H+ + NADH → L-Idonate + NAD+  (cytosol)

37. L-idonate 5-dehydrogenase, EC 1.1.1.264, 1.1.1.366
   5-Dehydro-D-gluconate + H+ + NADH ⇌ L-Idonate + NAD+  (cytosol)
   Genes: k141_104_47

38. Deoxyribokinase, EC 2.7.1.15
   ATP + Deoxyribose → 2-Deoxy-D-ribose 5-phosphate + ADP + H+  (cytosol)
   Genes: k141_70_33

39. Deoxyribose-phosphate aldolase, EC 4.1.2.4
   2-Deoxy-D-ribose 5-phosphate → Acetaldehyde + Glyceraldehyde 3-phosphate  (cytosol)
   Genes: k141_11_41

40. Aldehyde dehydrogenase (acetaldehyde, NAD), EC 1.2.1.3, 1.2.1.5
   Acetaldehyde + H2O + NAD+ → Acetate + 2 H+ + NADH  (cytosol)
   Genes: k141_74_86

41. Aldehyde dehydrogenase (acetaldehyde, NADP), EC 1.2.1.-, 1.2.1.4, 1.2.1.5
   Acetaldehyde + H2O + NADP+ → Acetate + 2 H+ + NADPH  (cytosol)
   Genes: k141_74_30 or k141_74_86

42. Glyceraldehyde-3-phosphate phosphatase
   Glyceraldehyde 3-phosphate + H2O → D-Glyceraldehyde + Phosphate  (cytosol)
   Genes: k141_114_8

43. Alcohol dehydrogenase (glycerol), EC 1.1.1.21, 1.1.1.72
   D-Glyceraldehyde + H+ + NADH ⇌ Glycerol + NAD+  (cytosol)
   Genes: k141_104_47 or k141_11_3 or k141_35_51 or k141_35_52 or k141_74_86 or k141_75_78

44. Glycerol dehydrogenase, EC 1.1.1.6
   Glycerol + NAD+ → Dihydroxyacetone + H+ + NADH  (cytosol)
   Genes: k141_70_18

45. Dihydroxyacetone phosphotransferase, EC 2.7.1.121
   Dihydroxyacetone + Phosphoenolpyruvate → Dihydroxyacetone phosphate + Pyruvate  (cytosol)
   Genes: (k141_70_14 and k141_70_15) or (k141_70_14 and k141_70_15 and k141_74_87) or (k141_70_14 and k141_70_15 and k141_70_16 and k141_74_87 and k141_74_88)

46. Glycerol-3-phosphate dehydrogenase (NADP), EC 1.1.1.94
   Glycerol 3-phosphate + NADP+ ⇌ Dihydroxyacetone phosphate + H+ + NADPH  (cytosol)
   Genes: k141_75_29

47. Tagatose-bisphosphate aldolase, EC 4.1.2.40
   D-Tagatose 1,6-biphosphate ⇌ Dihydroxyacetone phosphate + Glyceraldehyde 3-phosphate  (cytosol)
   Genes: k141_75_86

48. 2-dehydro-3-deoxy-D-arabinonate Aldolase
   2-dehydro-3-deoxy-D-arabinonate ⇌ Glycolaldehyde + Pyruvate  (cytosol)
   Genes: k141_94_6

49. Methylisocitrate lyase, EC 4.1.3.30
   Methylisocitrate ⇌ Pyruvate + Succinate  (cytosol)

50. Phosphopentomutase 2 (deoxyribose), EC 5.4.2.7
   2-Deoxy-D-ribose 1-phosphate ⇌ 2-Deoxy-D-ribose 5-phosphate  (cytosol)
   Genes: k141_35_171

51. D-xylonate dehydratase
   D-Xylonate ⇌ 2-dehydro-3-deoxy-D-arabinonate + H2O  (cytosol)
   Genes: k141_78_25

52. D-fructose 1-phosphate phosphatase
   D-Fructose 1-phosphate + H2O → D-Fructose + Phosphate  (cytosol)
   Genes: k141_35_148 or k141_35_201

53. Beta-fructofuranosidase, EC 3.2.1.26
   H2O + Sucrose 6-phosphate → D-Fructose + D-Glucose 6-phosphate  (cytosol)
   Genes: k141_118_70 or k141_70_129

54. Fructose-1-phosphate kinase, EC 2.7.1.56
   ATP + D-Fructose 1-phosphate → ADP + D-Fructose 1,6-bisphosphate + H+  (cytosol)
   Genes: k141_114_25

55. Glycerol-2-phosphate phosphatase, EC 3.1.3.19
   Glycerol 2-phosphate + H2O → Glycerol + Phosphate  (cytosol)
   Genes: k141_35_99

56. Glycerol-3-phosphatase, EC 3.1.3.2, 3.1.3.21
   Glycerol 3-phosphate + H2O → Glycerol + Phosphate  (cytosol)
   Genes: k141_35_148 or k141_74_57 or k141_75_35

57. A-galactosidase (melibiose), EC 3.2.1.22
   H2O + Melibiose → D-Galactose + D-Glucose  (cytosol)
   Genes: k141_70_28

58. Galactokinase, EC 2.7.1.6
   ATP + D-Galactose ⇌ ADP + Alpha-D-Galactose 1-phosphate + H+  (cytosol)
   Genes: k141_112_24 or k141_70_37

59. Galactitol-1-phosphate dehydrogenase, EC 1.1.1.251
   Galactitol 1-phosphate + NAD+ ⇌ H+ + NADH + D-Tagatose 6-phosphate  (cytosol)
   Genes: k141_104_47 or k141_35_43

60. Phosphofructokinase, EC 2.7.1.11, 2.7.1.144, 2.7.1.56
   ATP + D-Tagatose 6-phosphate → ADP + H+ + D-Tagatose 1,6-biphosphate  (cytosol)
   Genes: k141_114_25 or k141_74_3

61. Phosphogluconate phosphatase
   6-Phospho-D-gluconate + H2O → D-Gluconate + Phosphate  (cytosol)
   Genes: k141_114_8

62. 5-keto-D-gluconate 5-reductase
   D-Gluconate + NAD+ ⇌ 5-Dehydro-D-gluconate + H+ + NADH  (cytosol)

63. 5-dehydro-D-gluconate reductase, EC 1.1.1.69
   5-Dehydro-D-gluconate + H+ + NADPH → D-Gluconate + NADP+  (cytosol)
   Genes: k141_72_165

64. L-indonate 5-dehydrogenase (NADP), EC 1.1.1.264
   5-Dehydro-D-gluconate + H+ + NADPH → L-Idonate + NADP+  (cytosol)
   Genes: k141_104_47

65. 3-hydroxyadipyl-CoA dehydrogenase (NAD+), EC 1.1.1.157, 1.1.1.35
   (3S)-3-Hydroxyadipyl-CoA + NAD+ ⇌ H+ + NADH + 3-Oxoadipyl-CoA  (cytosol)

66. 3-phosphohydroxypyruvate phosphatase
   3-Phosphohydroxypyruvate + H2O → Hydroxypyruvate + Phosphate  (cytosol)

67. Hydroxypyruvate isomerase, EC 5.3.1.22
   Hydroxypyruvate ⇌ 2-Hydroxy-3-oxopropanoate  (cytosol)

68. Hydroxypyruvate reductase (NADH), EC 1.1.1.26, 1.1.1.29, 1.1.1.81
   H+ + Hydroxypyruvate + NADH → (R)-Glycerate + NAD+  (cytosol)
   Genes: k141_11_82 or k141_122_108

69. Hydroxypyruvate reductase (NADPH), EC 1.1.1.79, 1.1.1.81
   H+ + Hydroxypyruvate + NADPH → (R)-Glycerate + NADP+  (cytosol)
   Genes: k141_122_108

70. Ketoinositol reductase
   2-Inosose + H+ + NADPH → Myo-Inositol + NADP+  (cytosol)
   Genes: k141_70_17

71. B-galactosidase, EC 3.2.1.108, 3.2.1.23
   H2O + Lactose → D-Galactose + D-Glucose  (cytosol)
   Genes: k141_70_42

72. Lactaldehyde dehydrogenase, EC 1.2.1.22
   H2O + L-Lactaldehyde + NAD+ → 2 H+ + L-Lactate + NADH  (cytosol)
   Genes: k141_74_86

73. Lacaldehyde reductase (S-propane-1,2-diol forming), EC 1.1.1.77
   H+ + L-Lactaldehyde + NADH ⇌ (S)-Propane-1,2-diol + NAD+  (cytosol)
   Genes: k141_11_3 or k141_35_51 or (k141_11_3 and k141_35_51)

74. Malate decarboxylating oxidoreductase (decarboxylating), EC 1.1.1.83
   D-Malate + NAD+ → CO2 + NADH + Pyruvate  (cytosol)
   Genes: k141_74_7

75. 2-O-alpha-mannosyl-6-phosphate-D-glycerate hydrolase, EC 3.2.1.170
   H2O + 2(alpha-D-Mannosyl-6-phosphate)-D-glycerate → (R)-Glycerate + D-Mannose 6-phosphate  (cytosol)

76. Mannose 6-phosphate phosphatase
   H2O + D-Mannose 6-phosphate → D-Mannose + Phosphate  (cytosol)
   Genes: k141_114_8 or k141_122_35 or k141_35_148 or k141_35_201

77. Hexokinase (D-mannose:ATP), EC 2.7.1.1, 2.7.1.7
   ATP + D-Mannose → ADP + H+ + D-Mannose 6-phosphate  (cytosol)
   Genes: k141_74_108

78. Phosphomannomutase, EC 5.4.2.8
   D-Mannose 1-phosphate ⇌ D-Mannose 6-phosphate  (cytosol)
   Genes: k141_11_53 or k141_74_64 or k141_74_72

79. Methylmalonyl-CoA decarboxylase, EC 4.1.1.41, 4.1.1.9
   H+ + (S)-Methylmalonyl-CoA → CO2 + Propanoyl-CoA  (cytosol)

80. 2-methylcitrate synthase, EC 2.3.3.5
   H2O + Oxaloacetate + Propanoyl-CoA → 2-Methylcitrate + CoA + H+  (cytosol)
   Genes: k141_74_90

81. 2-methylcitrate dehydratase, EC 4.2.1.79
   2-Methylcitrate → Cis-2-Methylaconitate + H2O  (cytosol)

82. 2-methylisocitrate dehydratase, EC 4.2.1.99
   Cis-2-Methylaconitate + H2O ⇌ Methylisocitrate  (cytosol)
   Genes: k141_74_5 or k141_74_91

83. Phosphate acetyltransferase, EC 2.3.1.222, 2.3.1.8
   Phosphate + Propanoyl-CoA → CoA + Propanoyl phosphate  (cytosol)
   Genes: k141_122_45

84. Propionate kinase, EC 2.7.2.15
   ADP + Propanoyl phosphate ⇌ ATP + Propionate (n-C3:0)  (cytosol)
   Genes: k141_75_54

85. 2-Oxobutanoate formate lyase, EC 2.3.1.54
   2-Oxobutanoate + CoA → Formate + Propanoyl-CoA  (cytosol)
   Genes: k141_104_23 or k141_104_3 or (k141_104_23 and k141_104_3)

86. 2-oxopent-4-enoate hydratase, EC 4.2.1.80
   H2O + 2-Oxopent-4-enoate → 4-Hydroxy-2-oxopentanoate  (cytosol)

87. 4-hydroxy-2-oxopentanoate aldolase, EC 4.1.2.n4, 4.1.3.39
   4-Hydroxy-2-oxopentanoate → Acetaldehyde + Pyruvate  (cytosol)

88. Phosphoglycolate phosphatase, EC 3.1.3.18
   2-Phosphoglycolate + H2O → Glycolate + Phosphate  (cytosol)
   Genes: k141_114_8

89. Glycolate oxidase
   Glycolate + Menaquinone 8 → Glyoxylate + Menaquinol 8  (cytosol)

90. Propane-1,2-diol:NADP+ 1-oxidoreductase, EC 1.1.1
   H+ + D-Lactaldehyde + NADPH → (R)-Propane-1,2-diol + NADP+  (cytosol)
   Genes: k141_114_66 or k141_70_44

91. Phosphopentomutase, EC 5.4.2.2, 5.4.2.7
   Alpha-D-Ribose 1-phosphate ⇌ Alpha-D-Ribose 5-phosphate  (cytosol)
   Genes: k141_11_53 or k141_35_171 or k141_74_72

92. Ribose 5-phosphate phosphatase
   H2O + Alpha-D-Ribose 5-phosphate → Phosphate + D-Ribose  (cytosol)
   Genes: k141_35_148 or k141_35_201 or k141_75_35

93. Ribokinase, EC 2.7.1.15
   ATP + D-Ribose → ADP + H+ + Alpha-D-Ribose 5-phosphate  (cytosol)
   Genes: k141_70_33

94. Sucrose hydrolyzing enzyme, EC 2.4.1.10, 2.4.1.4, 2.4.1.9, 3.2.1.10, 3.2.1.20, 3.2.1.26, 3.2.1.48
   H2O + Sucrose → D-Fructose + D-Glucose  (cytosol)
   Genes: k141_118_70 or k141_70_129 or k141_70_35

95. D Tagatose 1 phosphate kinase
   ATP + D-Tagatose-1-phosphate → ADP + 3 H+ + D-Tagatose 1,6-biphosphate  (cytosol)
   Genes: k141_114_25

96. Trehalose-6-phosphate hydrolase, EC 3.2.1.122, 3.2.1.93
   H2O + Alpha,alpha'-Trehalose 6-phosphate → D-Glucose 6-phosphate + D-Glucose  (cytosol)
   Genes: k141_70_35 or k141_75_80

97. UDPglucose 4-epimerase, EC 5.1.3.2
   UDPglucose ⇌ UDPgalactose  (cytosol)
   Genes: k141_70_39

98. UDPgalactose pyrophosphohydrolase, EC 3.6.1.45
   H2O + UDPgalactose → Alpha-D-Galactose 1-phosphate + 2 H+ + UMP  (periplasm)
   Genes: k141_35_84

99. D-galactose 1-phosphatase, EC 3.1.3.94
   Alpha-D-Galactose 1-phosphate + H2O → D-Galactose + Phosphate  (periplasm)

100. Gamma-glutamyl-gamma aminobutyric acid dehydrogenase, EC 1.2.1.-
   Gamma-glutamyl-gamma-butyraldehyde + H2O + NADP+ ⇌ Gamma-glutamyl-gamma aminobutyric acid + 2 H+ + NADPH  (cytosol)
   Genes: k141_74_86

101. Gamma-glutamyl-gamma-aminobutyric acid hydrolase, EC 3.5.1.94
   Gamma-glutamyl-gamma aminobutyric acid + H2O → 4-Aminobutanoate + L-Glutamate  (cytosol)
   Genes: k141_122_54

102. Gamma glutamyl putrescine synthase, EC 6.3.1.11
   ATP + L-Glutamate + Putrescine → ADP + Gamma-glutamyl-putrescine + H+ + Phosphate  (cytosol)
   Genes: k141_118_124

103. Gamma glutamyl putrescine oxidase
   Gamma-glutamyl-putrescine + H2O + O2 → Gamma-glutamyl-gamma-butyraldehyde + Hydrogen peroxide + Ammonium  (cytosol)

Genes: k141_94_6, k141_72_165, k141_122_121, k141_104_29, k141_104_38, k141_35_143, k141_86_32, k141_11_3, k141_35_51, k141_104_47, k141_35_52, k141_74_86, k141_75_78, k141_74_30, k141_35_113, k141_74_108, k141_70_14, k141_70_15, k141_74_87, k141_70_16, k141_74_88, k141_114_66, k141_70_44, k141_70_33, k141_11_41, k141_78_25, k141_35_148, k141_35_201, k141_122_35, k141_118_70, k141_70_129, k141_114_25, k141_35_99, k141_75_29, k141_74_57, k141_75_35, k141_112_12, k141_112_24, k141_70_37, k141_70_28, k141_114_8, k141_122_54, k141_118_124, k141_35_43, k141_70_18, k141_118_68, k141_122_111, k141_11_82, k141_122_108, k141_70_17, k141_70_42, k141_74_7, k141_118_67, k141_70_78, k141_74_90, k141_74_5, k141_74_91, k141_70_35, k141_122_12, k141_104_23, k141_104_3, k141_74_3, k141_11_53, k141_74_72, k141_74_64, k141_75_54, k141_35_171, k141_122_45, k141_118_137, k141_35_23, k141_75_86, k141_75_80, k141_70_39, k141_35_84

Subsystem: Alternate Carbon Metabolism